Selenoamino acid metabolism in Escherichia coli KTE123
Subsystem of AGORA2 Escherichia coli KTE123, a genome-scale metabolic model of Escherichia coli KTE123, version 2.01. It holds 3 reactions and 5 genes.

1. Se-Adenosylselenohomocysteine Hydrolase, EC 3.3.1.1
   H2O + Se-Adenosylselenohomocysteine => Adenosine + Selenohomocysteine  (cytosol)
   Genes: A1YA_RS16870

2. Selenate Adenylyltransferase, EC 2.7.7.4
   ATP + H+ + selenate => Adenylylselenate + Diphosphate  (cytosol)
   Genes: WP_001259305.1

3. Selenophosphate Synthase, EC 2.7.9.3
   ATP + H2O + Selenide => AMP + phosphate + Selenophosphate  (cytosol)
   Genes: A1YA_RS05110 or (WP_001296117.1 or WP_000371926.1)

Genes: A1YA_RS16870, WP_001259305.1, A1YA_RS05110, WP_001296117.1, WP_000371926.1